PWY-8148 in an organism or community that the file does not name
Subsystem of gapseq_com (YunliEricHsieh/IMIC), a genome-scale metabolic model of an organism or community that the file does not name. It holds 6 reactions and 5 genes.
The model file names no subsystems; reactions are grouped by the subsystem or pathway that their identifiers have in BiGG, VMH, KEGG or MetaCyc, so a group may be only a fragment of its pathway.

1. ATP:NAD+ 2'-phosphotransferase
   ATP-c0 + NAD-c0 → H+-c0 + ADP-c0 + NADP-c0  (c 8)
   Genes: HLX50_08140 and HLX50_21235 and HLX50_21240

2. NAD kinase (GTP)
   GTP-c0 + NAD-c0 → H+-c0 + GDP-c0 + NADP-c0  (c 8)
   Genes: HLX50_07270

3. NAD kinase (dATP)
   dATP-c0 + NAD-c0 → H+-c0 + NADP-c0 + dADP-c0  (c 8)
   Genes: HLX50_07270

4. NAD kinase (dGTP)
   dGTP-c0 + NAD-c0 → H+-c0 + dGDP-c0 + NADP-c0  (c 8)
   Genes: HLX50_20470

5. NAD kinase (dCTP)
   dCTP-c0 + NAD-c0 → H+-c0 + dCDP-c0 + NADP-c0  (c 8)
   Genes: HLX50_20470

6. NAD kinase (dTTP)
   TTP-c0 + NAD-c0 → H+-c0 + dTDP-c0 + NADP-c0  (c 8)
   Genes: HLX50_20470